# Benzoate degradation - Vibrio vulnificus MO6-24/O
KEGG pathway vvm00362
Organism: Vibrio vulnificus MO6-24/O (Prokaryotes > Bacteria > other Gammaproteobacteria > Vibrio)
The steps and any description are KEGG's general ones. This genome's genes are matched to them by orthology.
Only part of this genome's gene assignments is listed here.
Class: Metabolism > Xenobiotics biodegradation and metabolism

Reactions
3-Oxoadipyl-CoA => Succinyl-CoA + Acetyl-CoA. Succinyl-CoA + Acetyl-CoA <=> CoA + 3-Oxoadipyl-CoA (R00829, EC 2.3.1.16). Catalysed by acetyl-CoA acyltransferase: VVMO6_00858, VVMO6_02954.
3-Hydroxypimeloyl-CoA => 3-Oxopimeloyl-CoA. 3-Hydroxypimeloyl-CoA + NAD+ <=> 3-Oxopimeloyl-CoA + NADH + H+ (R05305, EC 1.1.1.35). Catalysed by 3-hydroxyacyl-CoA dehydrogenase / enoyl-CoA hydratase / 3-hydroxybutyryl-CoA epimerase: VVMO6_00859; 3-hydroxyacyl-CoA dehydrogenase / enoyl-CoA hydratase / 3-hydroxybutyryl-CoA epimerase / enoyl-CoA isomerase: VVMO6_02953.
3-Oxopimeloyl-CoA => Glutaryl-CoA. 3-Oxopimeloyl-CoA + CoA <=> Glutaryl-CoA + Acetyl-CoA (R05586, EC 2.3.1.16). Catalysed by acetyl-CoA acyltransferase: VVMO6_00858, VVMO6_02954.
Crotonoyl-CoA => (S)-3-Hydroxybutanoyl-CoA. (S)-3-Hydroxybutanoyl-CoA <=> Crotonoyl-CoA + H2O (R03026, EC 4.2.1.17). Catalysed by 3-hydroxyacyl-CoA dehydrogenase / enoyl-CoA hydratase / 3-hydroxybutyryl-CoA epimerase: VVMO6_00859; 3-hydroxyacyl-CoA dehydrogenase / enoyl-CoA hydratase / 3-hydroxybutyryl-CoA epimerase / enoyl-CoA isomerase: VVMO6_02953.
Acetoacetyl-CoA => Acetyl-CoA. 2 Acetyl-CoA <=> CoA + Acetoacetyl-CoA (R00238, EC 2.3.1.16, 2.3.1.9). Catalysed by acetyl-CoA C-acetyltransferase: VVMO6_03959, VVMO6_04114; acetyl-CoA acyltransferase: VVMO6_00858, VVMO6_02954.
Glutaconyl-1-CoA => Crotonoyl-CoA. Glutaconyl-1-CoA <=> Crotonoyl-CoA + CO2 (R03028, EC 1.3.8.6, 7.2.4.5). Catalysed by carboxybiotin decarboxylase: VVMO6_00507.
